SRR9220164.asm1 (Gibbons-Lab/2021_microbiome_course_data): Membrane bioenergetics
Organism: an organism or community that the file does not name
5 reactions and 16 genes.
The model file names no subsystems; reactions are grouped by the subsystem or pathway that their identifiers have in BiGG, VMH, KEGG or MetaCyc, so a group may be only a fragment of its pathway.

1. Menaquinol oxidase  71 protons
   2 H+ [cytosol] + Menaquinol 7 [cytosol] + 0.5 O2 [cytosol] => H2O [cytosol] + 2 H+ [extracellular space] + Menaquinone 7 [cytosol]
   Genes: (k141_218_25 and k141_218_26) or (k141_3_13 and k141_3_14) or (k141_218_26 and k141_237_148 and k141_290_8 and k141_290_9)

2. Menauinol oxidase  72 protons
   4 H+ [cytosol] + Menaquinol 7 [cytosol] + 0.5 O2 [cytosol] => H2O [cytosol] + 4 H+ [extracellular space] + Menaquinone 7 [cytosol]
   Genes: k141_3_12 and k141_3_13 and k141_3_14

3. FMN reductase  NADPH dependent
   FMN C17H19N4O9P + H+ + NADPH => Flavin mononucleotide reduced C17H21N4O9P + NADP+  (cytosol)
   Genes: k141_94_107

4. Heme O synthase, EC 2.5.1.-
   Farnesyl diphosphate + H2O + Protoheme => Heme O C49H56FeN4O5 + Diphosphate  (cytosol)
   Genes: k141_3_16

5. Nitrate reductase
   2 H+ [cytosol] + Menaquinol 7 [cytosol] + Nitrate [cytosol] => H2O [cytosol] + 2 H+ [extracellular space] + Menaquinone 7 [cytosol] + Nitrite [cytosol]
   Genes: k141_111_28 or (k141_111_28 and k141_92_1) or (k141_48_10 and k141_48_11 and k141_48_8) or (k141_48_10 and k141_48_11 and k141_48_9)

Genes: k141_218_25, k141_218_26, k141_3_13, k141_3_14, k141_237_148, k141_290_8, k141_290_9, k141_3_12, k141_94_107, k141_3_16, k141_111_28, k141_92_1, k141_48_10, k141_48_11, k141_48_8, k141_48_9